MGYG000318321.gff (ParkinsonLab/ChickenGIT_modeling): TCA cycle VII (acetate-producers)
Organism: an organism or community that the file does not name
16 reactions and 4 genes.

1. acetyl-CoA:oxaloacetate C-acetyltransferase (thioester-hydrolysing) (rxn00256_c0), EC 2.3.3.3, 2.3.3.16, 2.3.3.1, 4.1.3.7
   H2O + Acetyl-CoA + Oxaloacetate => H+ + CoA + Citrate  (cytosol)
   Genes: MGYG000318321_1_159840_158509

2. citrate hydroxymutase (rxn00973_c0), EC 4.2.1.3, 4.2.1.4
   Citrate <=> Isocitrate  (cytosol)
   Genes: MGYG000318321_7_52417_50288

3. Isocitrate:NADP+ oxidoreductase (decarboxylating) (rxn00198_c0), EC 1.1.1.42
   NADP + Isocitrate => CO2 + NADPH + 2-Oxoglutarate  (cytosol)
   Genes: MGYG000318321_15_34929_36119

4. Isocitrate:NADP+ oxidoreductase (decarboxylating) (rxn01387_c0), EC 1.1.1.42
   NADP + Isocitrate <=> H+ + NADPH + Oxalosuccinate  (cytosol)
   Genes: MGYG000318321_15_34929_36119

5. oxalosuccinate carboxy-lyase (2-oxoglutarate-forming) (rxn00199_c0), EC 1.1.1.42
   H+ + Oxalosuccinate => CO2 + 2-Oxoglutarate  (cytosol)
   Genes: MGYG000318321_15_34929_36119

6. Isocitrate:NADP+ oxidoreductase (rxn15278_c0), EC 1.1.1.42
   NADP + D-threo-Isocitric acid <=> H+ + NADPH + Oxalosuccinate  (cytosol)
   Genes: MGYG000318321_15_34929_36119

7. Isocitrate:NADP+ oxidoreductase (rxn15279_c0), EC 1.1.1.42
   NADP + D-erythro-Isocitric acid <=> H+ + NADPH + Oxalosuccinate  (cytosol)
   Genes: MGYG000318321_15_34929_36119

8. isocitrate hydro-lyase (cis-aconitate-forming) (rxn01388_c0), EC 4.2.1.3, 4.2.1.4
   Isocitrate <=> H2O + cis-Aconitate  (cytosol)
   Genes: MGYG000318321_7_52417_50288

9. citrate hydro-lyase (cis-aconitate-forming) (rxn00974_c0), EC 4.2.1.3, 4.2.1.4
   Citrate <=> H2O + cis-Aconitate  (cytosol)
   Genes: MGYG000318321_7_52417_50288

10. isocitrate hydro-lyase (cis-aconitate-forming) (rxn15280_c0), EC 4.2.1.3, 4.2.1.4
   D-threo-Isocitric acid <=> H2O + cis-Aconitate  (cytosol)
   Genes: MGYG000318321_7_52417_50288

11. isocitrate hydro-lyase (cis-aconitate-forming) (rxn15281_c0), EC 4.2.1.3, 4.2.1.4
   D-erythro-Isocitric acid <=> H2O + cis-Aconitate  (cytosol)
   Genes: MGYG000318321_7_52417_50288

12. citrate hydroxymutase (rxn15171_c0), EC 4.2.1.3, 4.2.1.4
   Citrate <=> D-threo-Isocitric acid  (cytosol)
   Genes: MGYG000318321_7_52417_50288

13. Isocitrate:NADP+ oxidoreductase (decarboxylating) (rxn15022_c0), EC 1.1.1.42
   NADP + D-threo-Isocitric acid => CO2 + NADPH + 2-Oxoglutarate  (cytosol)
   Genes: MGYG000318321_15_34929_36119

14. citrate hydroxymutase (rxn15172_c0), EC 4.2.1.3, 4.2.1.4
   Citrate <=> D-erythro-Isocitric acid  (cytosol)
   Genes: MGYG000318321_7_52417_50288

15. Isocitrate:NADP+ oxidoreductase (decarboxylating) (rxn15023_c0), EC 1.1.1.42
   NADP + D-erythro-Isocitric acid => CO2 + NADPH + 2-Oxoglutarate  (cytosol)
   Genes: MGYG000318321_15_34929_36119

16. RXN-8807 (rxn25164_c0), EC 2.8.3.18
   Acetyl-CoA + Succinate <=> Acetate + Succinyl-CoA  (cytosol)
   Genes: MGYG000318321_12_18450_17164